Fructose and mannose metabolism in Dorea formicigenerans
Subsystem of Dorea_formicigenerans (ChildrenGutMicrobialGEMs), a genome-scale metabolic model of Dorea formicigenerans. It holds 4 reactions.

reaction | equation | compartment | EC | gene rule | PMID
ATP:D-fructose-1-phosphate 6-phosphotransferase | ATP + D-fructose-1-phosphate ⇌ ADP + D-fructose-1,6-bisphosphate | cyrosol | 2.7.1.56 | - | -
ATP:L-rhamnulose 1-phosphotransferase | ATP + L-Rhamnulose ⇌ ADP + L-Rhamnulose 1-phosphate | cyrosol | 2.7.1.5 | - | -
D-Fructose 1-phosphate D-glyceraldehyde-3-phosphate-lyase | D-fructose-1-phosphate ⇌ Glycerone-phosphate + D-Glyceraldehyde | cyrosol | 4.1.2.13 | - | -
D-Mannose 6-phosphate 1,6-phosphomutase | D-mannose-6-phosphate ⇌ D-Mannose1-phosphate | cyrosol | 5.4.2.8 | - | -